Protein export - Bordetella pertussis Tohama I
KEGG pathway bpe03060
Organism: Bordetella pertussis Tohama I (Prokaryotes > Bacteria > Betaproteobacteria > Bordetella)
Derived from the reference map by orthology, which does not show that the pathway is active here.
Class: Genetic Information Processing > Folding, sorting and degradation

[Genes]
secY (BP3636): preprotein translocase SecY subunit [K03076]
secE (BP0008): preprotein translocase SecE subunit [K03073]
secG (BP0802): protein-export membrane protein [K03075]
secD (BP1046): protein-export membrane protein [K03072]
secF (BP1045): protein-export membrane protein [K03074]
BP1047: putative secreted protein [K03210]
BP0495: probable inner-membrane protein [K03217]
secA (BP3014): preprotein translocase secA subunit [K03070; EC 7.4.2.8]
secB (BP0604): protein-export protein [K03071]
ffh (BP0079): signal recognition particle protein [K03106; EC 3.6.5.4]
ftsY (BP3473): cell division protein [K03110]
tatE (BP3777): Sec-independent protein translocase protein [K03116]
tatB (BP3778): Sec-independent protein translocase protein [K03117]
tatC (BP3779): putative Sec-independent protein translocase protein [K03118]
lep (BP2432): signal peptidase I [K03100; EC 3.4.21.89]
lspA (BP1752): lipoprotein signal peptidase [K03101; EC 3.4.23.36]
